One subsystem of Path2Models BMID000000141858, a genome-scale metabolic model of Bifidobacterium animalis subsp. lactis CNCM I-2494: 25 reactions and 21 genes.
The model assigns no subsystems; reactions are grouped by the KEGG pathway of their KEGG reaction, so a group may be only a fragment of its pathway. Arrows are two-way because the pipeline did not curate directions.

1. D-fructose-1,6-bisphosphate D-glyceraldehyde-3-phosphate-lyase (glycerone-phosphate-forming), EC 4.1.2.13
   D-fructofuranose 1,6-bisphosphate(4-) <-> D-glyceraldehyde 3-phosphate + glycerone phosphate  (intracellular)
   Genes: BALAC2494_00995

2. D-glyceraldehyde-3-phosphate:NAD+ oxidoreductase (phosphorylating), EC 1.2.1.12, 1.2.1.13, 1.2.1.59
   H(+) + NADH(2-) + 3-phosphonato-D-glyceroyl phosphate(4-) <-> D-glyceraldehyde 3-phosphate + NAD(+) + phosphate  (intracellular)
   Genes: BALAC2494_00081

3. D-glyceraldehyde-3-phosphate aldose-ketose-isomerase, EC 5.3.1.1
   glycerone phosphate <-> D-glyceraldehyde 3-phosphate  (intracellular)
   Genes: BALAC2494_00280

4. D-glyceraldehyde-3-phosphate:NADP+ oxidoreductase (phosphorylating), EC 1.2.1.13, 1.2.1.59
   H(+) + 3-phosphonato-D-glyceroyl phosphate(4-) + NADPH <-> NADP(+) + D-glyceraldehyde 3-phosphate + phosphate  (intracellular)
   Genes: BALAC2494_00081

5. Ethanol:NADP+ oxidoreductase, EC 1.1.1.1, 1.1.1.184, 1.1.1.191, 1.1.1.2, 1.1.1.21, 1.1.1.215, 1.1.1.263, 1.1.1.265, 1.1.1.283, 1.1.1.71, 1.1.1.72, 1.1.1.79, 1.1.1.91
   H(+) + NADPH + acetaldehyde <-> ethanol + NADP(+)  (intracellular)
   Genes: BALAC2494_00754

6. ethanol:NAD+ oxidoreductase, EC 1.1.1.1, 1.1.1.6, 1.1.1.71, 1.1.1.78
   H(+) + NADH(2-) + acetaldehyde <-> ethanol + NAD(+)  (intracellular)
   Genes: BALAC2494_00754

7. ethanol:cytochrome c oxidoreductase, EC 1.1.2.8
   2 H(+) + 2 ferrocytochrome c + acetaldehyde <-> 2 ferricytochrome c + ethanol  (intracellular)
   Genes: BALAC2494_00754

8. ethanol:cytochrome c oxidoreductase, EC 1.1.2.7
   2 H(+) + 2 a reduced cytochrome cL + acetaldehyde <-> ethanol + 2 Cytochrome cL  (intracellular)
   Genes: BALAC2494_00754

9. (S)-Lactate:NAD+ oxidoreductase, EC 1.1.1.27
   H(+) + NADH(2-) + pyruvate <-> (S)-lactate + NAD(+)  (intracellular)
   Genes: BALAC2494_00029 or BALAC2494_00809

10. enzyme N6-(dihydrolipoyl)lysine:NAD+ oxidoreductase, EC 1.8.1.4
   H(+) + NADH(2-) + Enzyme N6-(lipoyl)lysine <-> dihydrolipoylprotein + NAD(+)  (intracellular)
   Genes: BALAC2494_00423

11. acetyl-CoA:enzyme N6-(dihydrolipoyl)lysine S-acetyltransferase, EC 2.3.1.12
   dihydrolipoylprotein + acetyl-CoA(4-) <-> CoA + [Dihydrolipoyllysine-residue acetyltransferase] S-acetyldihydrolipoyllysine  (intracellular)
   Genes: BALAC2494_00423

12. R03270, EC 1.2.4.1
   H(+) + [Dihydrolipoyllysine-residue acetyltransferase] S-acetyldihydrolipoyllysine + Thiamine diphosphate <-> 2-Hydroxyethyl-ThPP + Enzyme N6-(lipoyl)lysine  (intracellular)
   Genes: BALAC2494_00423

13. pyruvate:thiamin diphosphate acetaldehydetransferase (decarboxylating), EC 1.2.4.1, 2.2.1.6, 4.1.1.1
   H(+) + H(+) + pyruvate + Thiamine diphosphate <-> CO(2) + 2-Hydroxyethyl-ThPP  (intracellular)
   Genes: BALAC2494_01545 or BALAC2494_01546 or BALAC2494_00423

14. pyruvate:ferredoxin 2-oxidoreductase (CoA-acetylating), EC 1.2.7.-, 1.2.7.1
   H(+) + CO(2) + reduced ferredoxin + acetyl-CoA(4-) <-> CoA + oxidized ferredoxin + pyruvate  (intracellular)
   Genes: BALAC2494_00162 or BALAC2494_00423

15. ATP:pyruvate 2-O-phosphotransferase, EC 2.7.1.40
   pyruvate + ATP <-> H(+) + ADP + phosphoenolpyruvate  (intracellular)
   Genes: BALAC2494_00317

16. 2-phospho-D-glycerate hydro-lyase (phosphoenolpyruvate-forming), EC 4.2.1.11
   H2O + phosphoenolpyruvate <-> 2-phospho-D-glycerate  (intracellular)
   Genes: BALAC2494_00233

17. 2-Phospho-D-glycerate 2,3-phosphomutase, EC 5.4.2.1, 5.4.2.4
   3-phospho-D-glycerate <-> 2-phospho-D-glycerate  (intracellular)
   Genes: BALAC2494_00377 or BALAC2494_00380 or BALAC2494_00671 or BALAC2494_01127 or BALAC2494_01165

18. ATP:oxaloacetate carboxy-lyase (transphosphorylating;phosphoenolpyruvate-forming), EC 4.1.1.49
   CO(2) + ADP + phosphoenolpyruvate <-> ATP + oxaloacetate  (intracellular)
   Genes: BALAC2494_01051

19. GTP:oxaloacetate carboxy-lyase (adding GTP;phosphoenolpyruvate-forming), EC 4.1.1.32
   H(+) + oxaloacetate + GTP <-> CO(2) + GDP(2-) + phosphoenolpyruvate  (intracellular)
   Genes: BALAC2494_01051

20. ITP:oxaloacetate carboxy-lyase (adding ITP; phosphoenolpyruvate-forming), EC 4.1.1.32, 4.1.1.49
   H(+) + CO(2) + phosphoenolpyruvate + IDP <-> ITP(3-) + oxaloacetate  (intracellular)
   Genes: BALAC2494_01051

21. alpha-D-Glucose 6-phosphate ketol-isomerase, EC 5.3.1.9
   beta-D-fructofuranose 6-phosphate(2-) <-> alpha-D-glucose 6-phosphate(2-)  (intracellular)
   Genes: BALAC2494_00835

22. alpha-D-Glucose 1-phosphate 1,6-phosphomutase, EC 5.4.2.10, 5.4.2.2, 5.4.2.5, 5.4.2.6, 5.4.2.8
   alpha-D-glucose 6-phosphate(2-) <-> alpha-D-glucose 1-phosphate(2-)  (intracellular)
   Genes: BALAC2494_00706

23. alpha-D-Glucose 6-phosphate ketol-isomerase, EC 5.1.3.15, 5.3.1.9
   alpha-D-glucose 6-phosphate(2-) <-> beta-D-glucose 6-phosphate(2-)  (intracellular)
   Genes: BALAC2494_00835

24. D-glucose-6-phosphate aldose-ketose-isomerase, EC 5.3.1.9
   beta-D-fructofuranose 6-phosphate(2-) <-> beta-D-glucose 6-phosphate(2-)  (intracellular)
   Genes: BALAC2494_00835

25. ATP:3-phospho-D-glycerate 1-phosphotransferase, EC 2.7.2.3
   3-phosphonato-D-glyceroyl phosphate(4-) + ADP <-> 3-phospho-D-glycerate + ATP  (intracellular)
   Genes: BALAC2494_00279

Genes: BALAC2494_00995, BALAC2494_00754, BALAC2494_00029, BALAC2494_00809, BALAC2494_00317, BALAC2494_00233, BALAC2494_00377, BALAC2494_00380, BALAC2494_00671, BALAC2494_01127, BALAC2494_01165, BALAC2494_00081, BALAC2494_00280, BALAC2494_00835, BALAC2494_00706, BALAC2494_00423, BALAC2494_00279, BALAC2494_01545, BALAC2494_01546, BALAC2494_00162, BALAC2494_01051

Subsystem: Glycolysis / Gluconeogenesis